ecYeastGEM_Std (SysBioChalmers/workshops): Folate biosynthesis
Organism: Saccharomyces cerevisiae S288C
17 reactions and 9 genes.

reaction | equation | compartment | EC | gene rule | PMID
r_0066No1: 4-amino-4-deoxychorismate synthase (No1) | chorismate + L-glutamine + 0.01634 prot_P37254 -> 4-amino-4-deoxychorismate + L-glutamate | cytoplasm | - | ABZ1 | -
r_0346No1: dihydrofolate synthase (No1) | 7,8-dihydropteroate + ATP + L-glutamate + 0.022878 prot_Q12676 -> ADP + dihydrofolic acid + H+ + phosphate | cytoplasm | - | FOL3 | -
r_0344No1: dihydrofolate reductase (No1) | dihydrofolic acid + H+ + NADPH + 4.5612e-06 prot_P07807 -> NADP(+) + THF | cytoplasm | - | DFR1 | -
arm_r_1031: tetrahydrofolate:L-glutamate gamma-ligase (ADP-forming) (arm) | ATP + L-glutamate + THF -> pmet_r_1031 | cytoplasm | - | RMA1 or MET7 | -
r_1031No1: tetrahydrofolate:L-glutamate gamma-ligase (ADP-forming) (No1) | pmet_r_1031 + 0.00013889 prot_P36001 -> 5,6,7,8-tetrahydrofolyl-L-glutamic acid + ADP + H+ + phosphate | cytoplasm | - | RMA1 | -
arm_r_1031_REV: tetrahydrofolate:L-glutamate gamma-ligase (ADP-forming) (reversible) (arm) | 5,6,7,8-tetrahydrofolyl-L-glutamic acid + ADP + H+ + phosphate -> pmet_r_1031_REV | cytoplasm | - | RMA1 or MET7 | -
r_1031_REVNo1: tetrahydrofolate:L-glutamate gamma-ligase (ADP-forming) (reversible) (No1) | 0.00013889 prot_P36001 + pmet_r_1031_REV -> ATP + L-glutamate + THF | cytoplasm | - | RMA1 | -
r_1031_REVNo2: tetrahydrofolate:L-glutamate gamma-ligase (ADP-forming) (reversible) (No2) | 0.00013889 prot_Q08645 + pmet_r_1031_REV -> ATP + L-glutamate + THF | cytoplasm | - | MET7 | -
r_1031No2: tetrahydrofolate:L-glutamate gamma-ligase (ADP-forming) (No2) | pmet_r_1031 + 0.00013889 prot_Q08645 -> 5,6,7,8-tetrahydrofolyl-L-glutamic acid + ADP + H+ + phosphate | cytoplasm | - | MET7 | -
r_0345No1: dihydrofolate reductase (No1) | dihydrofolic acid [mitochondrion] + H+ [mitochondrion] + NADPH [mitochondrion] + 4.5612e-06 prot_P07807 [cytoplasm] -> NADP(+) [mitochondrion] + THF [mitochondrion] | several | - | DFR1 | -
r_0347No1: dihydroneopterin aldolase (No1) | 7,8-dihydroneopterin [mitochondrion] + 0.0033875 prot_P53848 [cytoplasm] -> 2-amino-6-(hydroxymethyl)-7,8-dihydropteridin-4-ol [mitochondrion] + glycolaldehyde [mitochondrion] | several | - | FOL1 | -
r_0017No1: 2-amino-4-hydroxy-6-hydroxymethyldihydropteridine diphosphokinase (No1) | 2-amino-6-(hydroxymethyl)-7,8-dihydropteridin-4-ol [mitochondrion] + ATP [mitochondrion] + 0.00012121 prot_P53848 [cytoplasm] -> (2-amino-4-hydroxy-7,8-dihydropteridin-6-yl)methyl trihydrogen diphosphate [mitochondrion] + AMP [mitochondrion] + H+ [mitochondrion] | several | - | FOL1 | -
r_0351No1: dihydropteroate synthase (No1) | (2-amino-4-hydroxy-7,8-dihydropteridin-6-yl)methyl trihydrogen diphosphate [mitochondrion] + 4-aminobenzoate [mitochondrion] + 0.0025484 prot_P53848 [cytoplasm] -> 7,8-dihydropteroate [mitochondrion] + diphosphate [mitochondrion] | several | - | FOL1 | -
r_0350No1: dihydropteroate synthase (No1) | 2-amino-6-(hydroxymethyl)-7,8-dihydropteridin-4-ol [mitochondrion] + 4-aminobenzoate [mitochondrion] + 0.0025484 prot_P53848 [cytoplasm] -> 7,8-dihydropteroate [mitochondrion] + H2O [mitochondrion] | several | - | FOL1 | -
r_0524No1: GTP cyclohydrolase I (No1) | GTP + H2O + 0.0071225 prot_P51601 -> 7,8-dihydroneopterin 3'-triphosphate + formate + H+ | cytoplasm | - | FOL2 | -
r_0188No1: alkaline phosphatase (dihydroneopterin) (No1) | 7,8-dihydroneopterin 3'-triphosphate + 3 H2O + 2.3511e-06 prot_P11491 -> 7,8-dihydroneopterin + 2 H+ + 3 phosphate | cytoplasm | - | PHO8 | -
r_0525No1: GTP cyclohydrolase II (No1) | GTP + 3 H2O + 6.43e-07 prot_P38066 -> 2,5-diamino-4-hydroxy-6-(5-phosphoribosylamino)pyrimidine + diphosphate + formate + 2 H+ | cytoplasm | - | RIB1 | -

Genes: FOL1, ABZ1, PHO8, DFR1, FOL3, FOL2, RIB1, RMA1, MET7